batch_ecHMR2 (SysBioChalmers/EnzymeConstrained_humanModels): genome-scale metabolic model of Homo sapiens
File batch_ecHMR2.mat in the GitHub repository SysBioChalmers/EnzymeConstrained_humanModels.
Human Metabolic Reaction (HMR) 2.0 Database

The model has 11777 reactions, 6542 metabolites and 3207 genes. Metabolites by compartment: cytosol 2422, peroxisome 908, mitochondria 719, extracellular 612, endoplasmic reticulum 604, boundary 460, lysosome 403, Golgi apparatus 296, nucleus 118.

Subsystems (reactions, genes):
- Transport, extracellular: 2271, 323
- Reactions with no subsystem: 1834, 0
- Exchange reactions: 893, 0
- Exchange and demand reactions: 536, 0
- Transport, mitochondrial: 501, 88
- Transport, endoplasmic reticular: 304, 38
- Leukotriene metabolism: 228, 146
- Carnitine shuttle (mitochondrial): 219, 7
- Transport, peroxisomal: 198, 29
- Transport, lysosomal: 187, 24
- Transport, Golgi apparatus: 182, 31
- Formation and hydrolysis of cholesterol esters: 180, 4
- Phenylalanine, tyrosine and tryptophan biosynthesis: 165, 196
- Transport, nuclear: 144, 80
- Carnitine shuttle (endoplasmic reticular): 137, 6
- Fatty acid activation (cytosolic): 133, 16
- Isolated: 125, 846
- Arachidonic acid metabolism: 121, 105
- Metabolism of xenobiotics by cytochrome P450: 115, 100
- Carnitine shuttle (cytosolic): 114, 3
- Fatty acid activation (endoplasmic reticular): 109, 10
- prostaglandin biosynthesis: 106, 48
- Estrogen metabolism: 98, 68
- Purine metabolism: 91, 126
- Retinol metabolism: 91, 123
- Arginine and proline metabolism: 84, 49
- Glycerolipid metabolism: 71, 66
- Omega-3 fatty acid metabolism: 70, 46
- Acyl-CoA hydrolysis: 63, 8
- Inositol phosphate metabolism: 63, 99
- Pyrimidine metabolism: 61, 63
- Omega-6 fatty acid metabolism: 59, 38
- Keratan sulfate biosynthesis: 59, 22
- Transport, lysosome to cytosol: 59, 0
- Beta oxidation of even-chain fatty acids (mitochondrial): 58, 11
- Keratan sulfate degradation: 58, 9
- Vitamin E metabolism: 58, 56
- Nucleotide metabolism: 55, 137
- Linoleate metabolism: 54, 63
- Glycerophospholipid metabolism: 54, 88
- Bile acid biosynthesis: 54, 76
- Bile acid recycling: 52, 14
- N-glycan metabolism: 51, 46
- Tricarboxylic acid cycle and glyoxylate/dicarboxylate metabolism: 50, 48
- Glycosphingolipid biosynthesis-lacto and neolacto series: 48, 23
- Glycine, serine and threonine metabolism: 46, 45
- Steroid metabolism: 44, 80
- Pool reactions: 43, 18
- Sphingolipid metabolism: 40, 109
- Beta oxidation of even-chain fatty acids (peroxisomal): 38, 6
- Beta oxidation of odd-chain fatty acids (mitochondrial): 37, 10
- Chondroitin / heparan sulfate biosynthesis: 37, 39
- Chondroitin sulfate degradation: 37, 14
- Glycolysis / Gluconeogenesis: 36, 74
- Protein degradation: 36, 20
- Cysteine and methionine metabolism: 33, 41
- Beta oxidation of unsaturated fatty acids (n-9) (peroxisomal): 31, 8
- Valine, leucine, and isoleucine metabolism: 30, 56
- Beta oxidation of poly-unsaturated fatty acids (mitochondrial): 27, 10
- Vitamin D metabolism: 27, 8
- Pentose phosphate pathway: 26, 24
- Alanine, aspartate and glutamate metabolism: 25, 24
- Starch and sucrose metabolism: 24, 22
- Fatty acid biosynthesis (unsaturated): 24, 14
- Beta oxidation of unsaturated fatty acids (n-7) (mitochondrial): 24, 19
- Pyruvate metabolism: 23, 34
- Protein assembly: 23, 0
- Androgen metabolism: 23, 20
- Folate metabolism: 23, 18
- Lysine metabolism: 22, 49
- Beta oxidation of unsaturated fatty acids (n-9) (mitochondrial): 22, 13
- Nicotinate and nicotinamide metabolism: 22, 41
- Ascorbate and aldarate metabolism: 21, 9
- Beta oxidation of di-unsaturated fatty acids (n-6) (mitochondrial): 20, 15
- Glycosphingolipid biosynthesis-ganglio series: 20, 22
- Serotonin and melatonin biosynthesis: 20, 49
- Propanoate metabolism: 19, 37
- Amino sugar and nucleotide sugar metabolism: 19, 18
- Blood group biosynthesis: 19, 9
- Miscellaneous: 19, 32
- Galactose metabolism: 18, 23
- Tyrosine metabolism: 18, 25
- Acylglycerides metabolism: 18, 37
- Aminoacyl-tRNA biosynthesis: 17, 35
- Transport, lysosome to ER: 17, 0
- Histidine metabolism: 16, 48
- Beta oxidation of di-unsaturated fatty acids (n-6) (peroxisomal): 16, 10
- Glycosylphosphatidylinositol (GPI)-anchor biosynthesis: 16, 20
- Porphyrin metabolism: 16, 13
- Other amino acid: 15, 26
- Fatty acid elongation (even-chain): 15, 14
- Eicosanoid metabolism: 15, 12
- Biopterin metabolism: 15, 6
- Fructose and mannose metabolism: 14, 27
- Pentose and glucuronate interconversions: 14, 6
- C5-branched dibasic acid metabolism: 14, 3
- Pantothenate and CoA biosynthesis: 14, 11
- Fatty acid desaturation (even-chain): 12, 6
- Beta oxidation of phytanic acid (peroxisomal): 12, 18
- Beta oxidation of branched-chain fatty acids (mitochondrial): 12, 8
- Glycosphingolipid metabolism: 12, 73
- Ether lipid metabolism: 12, 45
- Glutathione metabolism: 11, 28
- O-glycan metabolism: 11, 30
- Artificial reactions: 11, 0
- beta-Alanine metabolism: 10, 14
- Oxidative phosphorylation: 10, 270
- Carnitine shuttle (peroxisomal): 10, 5
- Glucocorticoid biosynthesis: 10, 7
- Fatty acid biosynthesis (even-chain): 9, 6
- Cholesterol biosynthesis 1 (Bloch pathway): 9, 8
- Butanoate metabolism: 8, 17
- Tryptophan metabolism: 8, 16
- Protein modification: 8, 120
- Sulfur metabolism: 8, 8
- Fatty acid elongation (odd-chain): 8, 14
- Fatty acid transfer reactions: 8, 12
- Heparan sulfate degradation: 8, 7
- Terpenoid backbone biosynthesis: 7, 7
- Cholesterol biosynthesis 3  (Kandustch-Russell pathway): 7, 4
- Vitamin B12 metabolism: 5, 2
- ROS detoxification: 4, 3
- Cholesterol metabolism: 4, 7
- Glycosphingolipid biosynthesis-globo series: 4, 8
- Biotin metabolism: 4, 2
- Riboflavin metabolism: 4, 12
- Fructose and Mannose metabolism: 3, 11
- Thiamine metabolism: 3, 3
- Vitamin B6 metabolism: 3, 5
- Nitrogen metabolism: 2, 14
- Fatty acid desaturation (odd-chain): 2, 2
- Transport, Golgi to extracellular: 2, 0
- Transport, Golgi to lysosome: 2, 0
- Lipoic acid metabolism: 1, 2
- Beta oxidation of odd-chain fatty acids (peroxisomal): 1, 0
- isolated: 1, 7

Biomass reaction biomass_components: alanine [cytosol] + arginine [cytosol] + asparagine [cytosol] + aspartate [cytosol] + cholesterol [cytosol] + cholesterol-ester pool [endoplasmic reticulum] + CL pool [cytosol] + cysteine [cytosol] + DNA [nucleus] + DNA-5-methylcytosine [nucleus] + glutamate [cytosol] + glutamine [cytosol] + glycine [cytosol] + histidine [cytosol] + isoleucine [cytosol] + leucine [cytosol] + lipid droplet [cytosol] + lysine [cytosol] + methionine [cytosol] + phenylalanine [cytosol] + phosphatidate-LD-TAG pool [cytosol] + PI pool [cytosol] + proline [cytosol] + RNA [cytosol] + serine [cytosol] + SM pool [cytosol] + threonine [cytosol] + tryptophan [cytosol] + tyrosine [cytosol] + valine [cytosol] + glycogen [cytosol] + cofactors and vitamins [cytosol] => biomass [boundary]